Path2Models BMID000000142763: Riboflavin metabolism
Organism: Thermoplasmatales archaeon BRNA1
8 reactions and 6 genes.
The model assigns no subsystems; reactions are grouped by the KEGG pathway of their KEGG reaction, so a group may be only a fragment of its pathway. Arrows are two-way because the pipeline did not curate directions.

- H(+) + CDP + flavin mononucleotide <=> riboflavin + CTP(3-) in the intracellular. CTP:riboflavin 5'-phosphotransferase (EC 2.7.1.161), encoded by TALC_00153.
- H(+) + riboflavin + 5-amino-6-(D-ribitylamino)uracil <=> H(+) + 2 6,7-dimethyl-8-(1-D-ribityl)lumazine in the intracellular. 6,7-Dimethyl-8-(1-D-ribityl)lumazine:6,7-dimethyl-8-(1-D-ribityl)lumazine 2,3-butanediyltransferase (EC 2.5.1.9), encoded by TALC_00703.
- H(+) + 6,7-dimethyl-8-(1-D-ribityl)lumazine + 2 H2O + phosphate <=> H(+) + 1-deoxy-L-glycero-tetrulose 4-phosphate + 5-amino-6-(D-ribitylamino)uracil in the intracellular. 5-amino-6-(D-ribitylamino)uracil butanedionetransferase (EC 2.5.1.78, 2.5.1.9), encoded by TALC_00704.
- H(+) + 1-deoxy-L-glycero-tetrulose 4-phosphate + formate <=> D-ribulose 5-phosphate(2-) in the intracellular. D-ribulose 5-phosphate formate-lyase (L-3,4-dihydroxybutan-2-one 4-phosphate-forming) (EC 4.1.99.12), encoded by TALC_00701.
- H(+) + flavin mononucleotide + ADP <=> riboflavin + ATP in the intracellular. ATP:riboflavin 5'-phosphotransferase (EC 2.7.1.26), encoded by TALC_00153.
- H(+) + NADH(2-) + 2,5-diamino-4-hydroxy-6-(5-phosphonatoribosylamino)pyrimidine(3-) <=> 2,5-diamino-6-(1-D-ribitylamino)pyrimidin-4(3H)-one 5'-phosphate + NAD(+) in the intracellular. 2,5-diamino-6-(5-phospho-D-ribitylamino)pyrimidin-4(3H)-one:NAD+ 1'-oxidoreductase (EC 1.1.1.302), encoded by TALC_00248.
- H(+) + NADPH + 2,5-diamino-4-hydroxy-6-(5-phosphonatoribosylamino)pyrimidine(3-) <=> 2,5-diamino-6-(1-D-ribitylamino)pyrimidin-4(3H)-one 5'-phosphate + NADP(+) in the intracellular. 2,5-diamino-6-(5-phospho-D-ribitylamino)pyrimidin-4(3H)-one:NADP+ 1'-oxidoreductase (EC 1.1.1.302), encoded by TALC_00248.
- H(+) + ATP + flavin mononucleotide <=> diphosphate(3-) + FAD in the intracellular. ATP:FMN adenylyltransferase (EC 2.7.7.2), encoded by TALC_00702.

Genes: TALC_00701, TALC_00704, TALC_00703, TALC_00153, TALC_00248, TALC_00702